One subsystem of Geobacter sulfurreducens KN400 (jmcamza/biotech-strains-gems), a genome-scale metabolic model of Geobacter sulfurreducens KN400: 15 reactions and 8 genes.
The model file names no subsystems; reactions are grouped by the subsystem or pathway that their identifiers have in BiGG, VMH, KEGG or MetaCyc, so a group may be only a fragment of its pathway.

- H+ + 2 Pyruvate => (S)-2-Acetolactate + CO2 in the cytosol. Acetolactate synthase (EC 2.2.1.6), no gene assigned.
- (R)-2,3-Dihydroxy-3-methylbutanoate + NADP+ <=> (S)-2-Acetolactate + H+ + NADPH in the cytosol. Ketol-acid reductoisomerase (2,3-dihydroxy-3-methylbutanoate) (EC 1.1.1.86), encoded by WP_010942554.1.
- (R)-2,3-Dihydroxy-3-methylbutanoate => 3-Methyl-2-oxobutanoate + H2O in the cytosol. Dihydroxy-acid dehydratase (2,3-dihydroxy-3-methylbutanoate) (EC 4.2.1.9), encoded by WP_010942557.1.
- 3-Methyl-2-oxobutanoate + Acetyl-CoA + H2O => 3-Carboxy-3-hydroxy-4-methylpentanoate + CoA + H+ in the cytosol. 2-isopropylmalate synthase (EC 2.3.3.13), encoded by WP_010942551.1.
- 2-Isopropylmaleate + H2O <=> 3-Carboxy-3-hydroxy-4-methylpentanoate in the cytosol. 2-isopropylmalate hydratase (EC 4.2.1.33), encoded by WP_010942547.1 and WP_010942548.1.
- 2-Oxoglutarate + L-Valine <=> 3-Methyl-2-oxobutanoate + L-Glutamate in the cytosol. Valine transaminase (EC 2.6.1.6), encoded by WP_010941317.1.
- 2-Oxoglutarate + L-Isoleucine <=> (S)-3-Methyl-2-oxopentanoate + L-Glutamate in the cytosol. Isoleucine transaminase (EC 2.6.1.42), encoded by WP_010941317.1.
- 2-Oxoglutarate + L-Leucine <=> 4-Methyl-2-oxopentanoate + L-Glutamate in the cytosol. Leucine transaminase (EC 2.6.1.67), encoded by WP_010941317.1.
- 3-Carboxy-2-hydroxy-4-methylpentanoate + NAD+ => 3-Carboxy-4-methyl-2-oxopentanoate + H+ + NADH in the cytosol. 3-isopropylmalate dehydrogenase (EC 1.1.1.85), encoded by WP_014552005.1.
- 3-Carboxy-4-methyl-2-oxopentanoate + H+ => 4-Methyl-2-oxopentanoate + CO2 in the cytosol. 2-Oxo-4-methyl-3-carboxypentanoate decarboxylation (EC 1.1.1.85), spontaneous (no gene).
- 3-Carboxy-2-hydroxy-4-methylpentanoate <=> 2-Isopropylmaleate + H2O in the cytosol. 3-isopropylmalate dehydratase (EC 4.2.1.33), encoded by WP_010942547.1 and WP_010942548.1.
- L-Threonine => 2-Oxobutanoate + Ammonium in the cytosol. L-threonine deaminase (EC 4.3.1.19), encoded by WP_010941154.1.
- 2-Oxobutanoate + H+ + Pyruvate => (S)-2-Aceto-2-hydroxybutanoate + CO2 in the cytosol. 2-aceto-2-hydroxybutanoate synthase (EC 2.2.1.6), no gene assigned.
- (S)-2-Aceto-2-hydroxybutanoate + H+ + NADPH <=> (R)-2,3-Dihydroxy-3-methylpentanoate + NADP+ in the cytosol. Ketol-acid reductoisomerase (2-Acetolactate) (EC 1.1.1.86), encoded by WP_010942554.1.
- (R)-2,3-Dihydroxy-3-methylpentanoate => (S)-3-Methyl-2-oxopentanoate + H2O in the cytosol. Dihydroxy-acid dehydratase (2,3-dihydroxy-3-methylpentanoate) (EC 4.2.1.9), encoded by WP_010942557.1.

Subsystem: Valine, leucine, and isoleucine metabolism